Cardiolipin Biosynthesis CL(i-12:0/15:0/i-18:0/18:2(9Z,11Z)) (SMP0679835)

Organism: Rattus norvegicus
Category: Metabolite Pathway / Metabolic
Propagated by homology from SMP0232564

Description
Cardiolipin (CL) is an important component of the inner mitochondrial membrane where it constitutes about 20% of the total lipid composition. It is essential for the optimal function of numerous enzymes that are involved in mitochondrial energy metabolism (Wikipedia). Cardiolipin biosynthesis occurs mainly in the mitochondria, but there also exists an alternative synthesis route for CDP-diacylglycerol that takes place in the endoplasmic reticulum. This second route may supplement this pathway. All membrane-localized enzymes are coloured dark green in the image. First, dihydroxyacetone phosphate (or glycerone phosphate) from glycolysis is used by the cytosolic enzyme glycerol-3-phosphate dehydrogenase [NAD(+)] to synthesize sn-glycerol 3-phosphate. Second, the mitochondrial outer membrane enzyme glycerol-3-phosphate acyltransferase esterifies an acyl-group to the sn-1 position of sn-glycerol 3-phosphate to form 1-acyl-sn-glycerol 3-phosphate (lysophosphatidic acid or LPA). Third, the enzyme 1-acyl-sn-glycerol-3-phosphate acyltransferase converts LPA into phosphatidic acid (PA or 1,2-diacyl-sn-glycerol 3-phosphate) by esterifying an acyl-group to the sn-2 position of the glycerol backbone. PA is then transferred to the inner mitochondrial membrane to continue cardiolipin synthesis. Fourth, magnesium-dependent phosphatidate cytidylyltransferase catalyzes the conversion of PA into CDP-diacylglycerol. Fifth, CDP-diacylglycerol--glycerol-3-phosphate 3-phosphatidyltransferase synthesizes phosphatidylglycerophosphate (PGP). Sixth, phosphatidylglycerophosphatase and protein-tyrosine phosphatase dephosphorylates PGP to form phosphatidylglycerol (PG). Last, cardiolipin synthase catalyzes the synthesis of cardiolipin by transferring a phosphatidyl group from a second CDP-diacylglycerol to PG. It requires a divalent metal cation cofactor.

References
PMID 15057822, PMID 22673903, PMID 15489334, PMID 15632090